One subsystem of SRR9274634.asm1 (Gibbons-Lab/2021_microbiome_course_data), a genome-scale metabolic model of an organism or community that the file does not name: 7 reactions and 8 genes.
The model file names no subsystems; reactions are grouped by the subsystem or pathway that their identifiers have in BiGG, VMH, KEGG or MetaCyc, so a group may be only a fragment of its pathway.

- Formaldehyde + H2O + NAD+ => Formate + 2 H+ + NADH in the cytosol. Aldehyde dehydrogenase  formaldehyde  NAD (EC 1.2.1.46), encoded by k141_207_1 or k141_240_30.
- 2 H+ [cytosol] + Menaquinol 8 [cytosol] + 0.5 O2 [cytosol] => H2O [cytosol] + 2 H+ [extracellular space] + Menaquinone 8 [cytosol]. CYTBD2, encoded by k141_159_157.
- 2 Mycothiol (reduced) + NADP+ <=> H+ + Mycothiol (oxidized - dimer) + NADPH in the cytosol. MYCTR, encoded by k141_195_2.
- Oxidized glutathione + 2 Mycothiol (reduced) => 2 Reduced glutathione + Mycothiol (oxidized - dimer) in the cytosol. MYCTR2, encoded by k141_195_2.
- Ethanolamine + Reduced FMN + O2 => Acetaldehyde + FMN C17H19N4O9P + Nitrite + 6 H+ in the cytosol. Nitronate Monooxygenase, encoded by k141_266_11 or k141_287_6.
- Carboxymycobactin T (R=8 carbon, final carbon is carboxyl group) [cytosol] + Iron (Fe3+) [extracellular space] => Iron(III) chelated carboxymycobactin T (R=8 carbon, final carbon is carboxyl group) [cytosol]. CMCBTFL, encoded by k141_76_12 and k141_76_13.
- Iron(III) chelated carboxymycobactin T (R=8 carbon, final carbon is carboxyl group) => Carboxymycobactin T (R=8 carbon, final carbon is carboxyl group) + Iron (Fe3+) + H+ in the cytosol. CMCBTFU, encoded by k141_76_12 and k141_76_13.

Subsystem: Redox Metabolism